pyruvate fermentation to ethanol I in Streptococcus mutans UA159
Subsystem of Generated by homology with MetaCyc database (JunGeng/Microbiota-D3), a genome-scale metabolic model of Streptococcus mutans UA159. It holds 3 reactions and 2 genes.

1. alcohol dehydrogenase;ethanol dehydrogenase;NAD-dependent alcohol dehydrogenase;ethanol:NAD+ oxidoreductase (ALCOHOL-DEHYDROG-RXN), EC 1.1.1.1
   ethanol + NAD+ <-> acetaldehyde + NADH + H+  (system)
   Genes: NP_720618.1

2. acetaldehyde dehydrogenase (acylating);acetaldehyde dehydrogenase (acetylating);acylating aldehyde dehydrogenase (ACETALD-DEHYDROG-RXN), EC 1.2.1.10
   acetaldehyde + CoA + NAD+ <-> acetyl-CoA + NADH + H+  (system)
   Genes: NP_720618.1

3. pyruvate formate-lyase;pyruvate formate lyase (PYRUVFORMLY-RXN), EC 2.3.1.54
   acetyl-CoA + formate <-> CoA + pyruvate  (system)
   Genes: NP_720850.1

Genes: NP_720618.1, NP_720850.1